Published model iCA1273: Membrane Lipid Metabolism
Organism: an organism that the file does not name
31 reactions and 14 genes.
The model file names no subsystems; reactions are grouped by the subsystem or pathway that their identifiers have in BiGG, VMH, KEGG or MetaCyc, so a group may be only a fragment of its pathway.

1. acyl CoA dehydrogenase butanoyl CoA (ACOAD1f), EC 1.3.3.6, 1.3.8.1, 1.3.8.7
   Butanoyl CoA + FAD <=> Crotonoyl CoA + FADH2  (cytosol)
   Genes: ECW_m0241

2. 3 hydroxyacyl CoA dehydratase 3 hydroxybutanoyl CoA (ECOAH1), EC 4.2.1.150, 4.2.1.17, 4.2.1.55
   S 3 Hydroxybutanoyl CoA <=> Crotonoyl CoA + H2O  (cytosol)
   Genes: ECW_m4146 or ECW_m2529

3. acyl CoA dehydrogenase hexanoyl CoA (ACOAD2f), EC 1.3.99.3
   FAD + Hexanoyl CoA n C6 0CoA <=> FADH2 + trans Hex 2 enoyl CoA  (cytosol)
   Genes: ECW_m0241

4. 3 hydroxyacyl CoA dehydratase 3 hydroxyhexanoyl CoA (ECOAH2), EC 4.2.1.17, 4.2.1.74
   S 3 Hydroxyhexanoyl CoA <=> H2O + trans Hex 2 enoyl CoA  (cytosol)
   Genes: ECW_m4146 or ECW_m2529

5. acyl CoA dehydrogenase octanoyl CoA (ACOAD3f), EC 1.3.3.6, 1.3.8.7, 1.3.8.8
   FAD + Octanoyl CoA n C8 0CoA <=> FADH2 + trans Oct 2 enoyl CoA  (cytosol)
   Genes: ECW_m0241

6. 3 hydroxyacyl CoA dehydratase 3 hydroxyoctanoyl CoA (ECOAH3), EC 4.2.1.17, 4.2.1.74
   S 3 Hydroxyoctanoyl CoA <=> H2O + trans Oct 2 enoyl CoA  (cytosol)
   Genes: ECW_m2529 or ECW_m4146

7. acyl CoA dehydrogenase decanoyl CoA (ACOAD4f), EC 1.3.99.3
   Decanoyl CoA n C10 0CoA + FAD <=> trans Dec 2 enoyl CoA + FADH2  (cytosol)
   Genes: ECW_m0241

8. 3 hydroxyacyl CoA dehydratase 3 hydroxydecanoyl CoA (ECOAH4), EC 4.2.1.17, 4.2.1.74
   S 3 Hydroxydecanoyl CoA <=> trans Dec 2 enoyl CoA + H2O  (cytosol)
   Genes: ECW_m4146 or ECW_m2529

9. acyl CoA dehydrogenase dodecanoyl CoA (ACOAD5f), EC 1.3.3.6, 1.3.8.7, 1.3.8.8
   Dodecanoyl CoA n C12 0CoA + FAD <=> trans Dodec 2 enoyl CoA + FADH2  (cytosol)
   Genes: ECW_m0241

10. 3 hydroxyacyl CoA dehydratase 3 hydroxydodecanoyl CoA (ECOAH5), EC 4.2.1.17, 4.2.1.74
   S 3 Hydroxydodecanoyl CoA <=> trans Dodec 2 enoyl CoA + H2O  (cytosol)
   Genes: ECW_m4146 or ECW_m2529

11. acyl CoA dehydrogenase tetradecanoyl CoA (ACOAD6f), EC 1.3.3.6, 1.3.8.7, 1.3.8.8
   FAD + Tetradecanoyl CoA n C14 0CoA <=> FADH2 + trans Tetradec 2 enoyl CoA  (cytosol)
   Genes: ECW_m0241

12. 3 hydroxyacyl CoA dehydratase 3 hydroxytetradecanoyl CoA (ECOAH6), EC 4.2.1.17, 4.2.1.74
   S 3 Hydroxytetradecanoyl CoA <=> H2O + trans Tetradec 2 enoyl CoA  (cytosol)
   Genes: ECW_m4146 or ECW_m2529

13. acyl CoA dehydrogenase hexadecanoyl CoA (ACOAD7f), EC 1.3.3.6, 1.3.8.7, 1.3.8.8
   FAD + Palmitoyl CoA n C16 0CoA <=> FADH2 + trans Hexadec 2 enoyl CoA  (cytosol)
   Genes: ECW_m0241

14. 3 hydroxyacyl CoA dehydratase 3 hydroxyhexadecanoyl CoA (ECOAH7), EC 4.2.1.17, 4.2.1.74
   S 3 Hydroxyhexadecanoyl CoA <=> H2O + trans Hexadec 2 enoyl CoA  (cytosol)
   Genes: ECW_m4146 or ECW_m2529

15. acyl CoA dehydrogenase octadecanoyl CoA (ACOAD8f)
   FAD + Stearoyl CoA n C18 0CoA <=> FADH2 + trans Octadec 2 enoyl CoA  (cytosol)
   Genes: ECW_m0241

16. 3 hydroxyacyl CoA dehydratase 3 hydroxyoctadecanoyl CoA (ECOAH8), EC 4.2.1.134, 4.2.1.17
   S 3 Hydroxyoctadecanoyl CoA <=> H2O + trans Octadec 2 enoyl CoA  (cytosol)
   Genes: ECW_m4146 or ECW_m2529

17. 3 hydroxyacyl CoA dehydrogenase acetoacetyl CoA (HACD1i), EC 1.1.1.35
   S 3 Hydroxybutanoyl CoA + NAD+ => Acetoacetyl CoA + H+ + Nicotinamide adenine dinucleotide reduced  (cytosol)
   Genes: ECW_m4146 or ECW_m2529

18. 3 ketoacyl CoA thiolase (KAT1), EC 2.3.1.9
   Acetoacetyl CoA + CoA => 2 Acetyl CoA  (cytosol)
   Genes: ECW_m2530 or ECW_m4145

19. acetyl CoA carboxylase (ACCOAC), EC 6.4.1.2
   Acetyl CoA + ATP + Bicarbonate => ADP + H+ + Malonyl CoA + Phosphate  (cytosol)
   Genes: ECW_m0181 and ECW_m2505 and ECW_m3521 and ECW_m3522

20. Malonyl CoA ACP transacylase (MCOATA), EC 2.3.1.-, 2.3.1.0, 2.3.1.39
   acyl carrier protein + Malonyl CoA <=> CoA + Malonyl [acyl carrier protein]  (cytosol)
   Genes: ECW_m1202 and ECW_m1200

21. beta ketoacyl ACP synthase (KAS14), EC 2.3.1.-, 2.3.1.179, 2.3.1.180
   Acetyl ACP + H+ + Malonyl [acyl carrier protein] => acyl carrier protein + Acetoacetyl ACP + CO2  (cytosol)
   Genes: ECW_m2512 or ECW_m1203

22. Acetyl CoA ACP transacylase (ACOATA), EC 2.3.1.-, 2.3.1.179, 2.3.1.180
   acyl carrier protein + Acetyl CoA <=> Acetyl ACP + CoA  (cytosol)
   Genes: ECW_m1202 and ECW_m1199

23. beta ketoacyl ACP synthase 2 (KAS15), EC 2.3.1.180
   Acetyl CoA + H+ + Malonyl [acyl carrier protein] => Acetoacetyl ACP + CO2 + CoA  (cytosol)
   Genes: ECW_m1199

24. Malonyl ACP decarboxylase (MACPD), EC 2.3.1, 4.1.1.87
   H+ + Malonyl [acyl carrier protein] => Acetyl ACP + CO2  (cytosol)
   Genes: ECW_m2512

25. 3 hydroxyacyl CoA dehydrogenase 3 oxohexanoyl CoA (HACD2i), EC 1.1.1.211, 1.1.1.35
   S 3 Hydroxyhexanoyl CoA + NAD+ => 3 Oxohexanoyl CoA + H+ + Nicotinamide adenine dinucleotide reduced  (cytosol)
   Genes: ECW_m4146 or ECW_m2529

26. 3 hydroxyacyl CoA dehydrogenase 3 oxooctanoyl CoA (HACD3i), EC 1.1.1.211, 1.1.1.35
   S 3 Hydroxyoctanoyl CoA + NAD+ => 3 Oxooctanoyl CoA + H+ + Nicotinamide adenine dinucleotide reduced  (cytosol)
   Genes: ECW_m2529 or ECW_m4146

27. 3 hydroxyacyl CoA dehydrogenase 3 oxodecanoyl CoA (HACD4i), EC 1.1.1.211, 1.1.1.35
   S 3 Hydroxydecanoyl CoA + NAD+ => 3 Oxodecanoyl CoA + H+ + Nicotinamide adenine dinucleotide reduced  (cytosol)
   Genes: ECW_m4146 or ECW_m2529

28. 3 hydroxyacyl CoA dehydrogenase 3 oxododecanoyl CoA (HACD5i), EC 1.1.1.211, 1.1.1.35
   S 3 Hydroxydodecanoyl CoA + NAD+ => 3 Oxododecanoyl CoA + H+ + Nicotinamide adenine dinucleotide reduced  (cytosol)
   Genes: ECW_m4146 or ECW_m2529

29. 3 hydroxyacyl CoA dehydrogenase 3 oxotetradecanoyl CoA (HACD6i), EC 1.1.1.211, 1.1.1.35
   S 3 Hydroxytetradecanoyl CoA + NAD+ => 3 Oxotetradecanoyl CoA + H+ + Nicotinamide adenine dinucleotide reduced  (cytosol)
   Genes: ECW_m4146 or ECW_m2529

30. 3 hydroxyacyl CoA dehydrogenase 3 oxohexadecanoyl CoA (HACD7i), EC 1.1.1.211, 1.1.1.35
   S 3 Hydroxyhexadecanoyl CoA + NAD+ => 3 Oxohexadecanoyl CoA + H+ + Nicotinamide adenine dinucleotide reduced  (cytosol)
   Genes: ECW_m4146 or ECW_m2529

31. 3 hydroxyacyl CoA dehydrogenase 3 oxooctadecanoyl CoA (HACD8i), EC 1.1.1.35
   S 3 Hydroxyoctadecanoyl CoA + NAD+ => 3 Oxooctadecanoyl CoA + H+ + Nicotinamide adenine dinucleotide reduced  (cytosol)
   Genes: ECW_m4146 or ECW_m2529

Genes: ECW_m0181, ECW_m2505, ECW_m3521, ECW_m3522, ECW_m0241, ECW_m1202, ECW_m1199, ECW_m4146, ECW_m2529, ECW_m2512, ECW_m1203, ECW_m2530, ECW_m4145, ECW_m1200